Path2Models BMID000000141883: Polyketide sugar unit biosynthesis
Organism: Verminephrobacter eiseniae (strain EF01-2)
4 reactions and 10 genes.
The model assigns no subsystems; reactions are grouped by the KEGG pathway of their KEGG reaction, so a group may be only a fragment of its pathway. Arrows are two-way because the pipeline did not curate directions.

- H(+) + dTDP-4-dehydro-6-deoxy-L-mannose(2-) + NADPH <=> NADP(+) + dTDP-6-deoxy-beta-L-mannose in the intracellular. dTDP-6-deoxy-L-talose:NADP+ 4-oxidoreductase (EC 1.1.1.133, 1.1.1.134), encoded by rfbD [Veis_0697] or MetaCyc_GHY5_700_MONOMER.
- dTDP-4-dehydro-6-deoxy-L-mannose(2-) <=> dTDP-4-dehydro-6-deoxy-alpha-D-glucose in the intracellular. dTDP-4-dehydro-6-deoxy-D-glucose 3,5-epimerase (EC 5.1.3.13), encoded by rfbC [Veis_0695] or VEIS_RS21375 [Veis_4418] or MetaCyc_GHY5_698_MONOMER or MetaCyc_GHY5_4470_MONOMER.
- H2O + dTDP-4-dehydro-6-deoxy-alpha-D-glucose <=> dTDP-alpha-D-glucose in the intracellular. dTDPglucose 4,6-hydro-lyase (EC 4.2.1.46), encoded by rfbB [Veis_0698] or MetaCyc_GHY5_701_MONOMER.
- H(+) + diphosphate(3-) + dTDP-alpha-D-glucose <=> H(+) + dTTP(3-) + alpha-D-glucose 1-phosphate(2-) in the intracellular. dTTP:alpha-D-glucose-1-phosphate thymidylyltransferase (EC 2.7.7.24, 2.7.7.33), encoded by rfbA [Veis_0696] or MetaCyc_GHY5_699_MONOMER.

Genes: rfbD, MetaCyc_GHY5_700_MONOMER, rfbC, VEIS_RS21375, MetaCyc_GHY5_698_MONOMER, MetaCyc_GHY5_4470_MONOMER, rfbB, MetaCyc_GHY5_701_MONOMER, rfbA, MetaCyc_GHY5_699_MONOMER